One subsystem of Pelethosoma_merdigallinarum_corn_gapFilled_adapted (ParkinsonLab/Chicken_microbiome), a genome-scale metabolic model of an organism or community that the file does not name: 5 reactions and 1 gene.
The model file names no subsystems; reactions are grouped by the subsystem or pathway that their identifiers have in BiGG, VMH, KEGG or MetaCyc, so a group may be only a fragment of its pathway.

1. alpha-D-Glucose 1-phosphate 1,6-phosphomutase, EC 5.4.2.2, 2.7.5.1
   Glucose-1-phosphate ⇌ D-glucose-6-phosphate  (cytosol)
   Genes: k141_358_7366_6029

2. D-Ribose 1,5-phosphomutase, EC 5.4.2.2, 2.7.5.1
   Ribose 1-phosphate ⇌ ribose-5-phosphate  (cytosol)
   Genes: k141_358_7366_6029

3. alpha-D-Hexose 1-phosphate 1,6-phosphomutase, EC 5.4.2.2, 2.7.5.1
   alpha-D-Hexose 1-phosphate ⇌ alpha-D-Hexose 6-phosphate  (cytosol)
   Genes: k141_358_7366_6029

4. alpha-D-glucose 1,6-phosphomutase, EC 5.4.2.2, 2.7.5.1
   Glucose-1-phosphate ⇌ beta-D-Glucose 6-phosphate  (cytosol)
   Genes: k141_358_7366_6029

5. D-Ribose 1,5-phosphomutase, EC 5.4.2.2, 2.7.5.1
   Ribose 1-phosphate ⇌ alpha-D-Ribose 5-phosphate  (cytosol)
   Genes: k141_358_7366_6029

Subsystem: CDP-6-deoxy-D-gulose biosynthesis